Cardiolipin Biosynthesis CL(10:0/i-13:0/i-15:0/18:0) (SMP0180916, PW182608)

Organism: Homo sapiens
Category: Metabolic

Reactions among these elements:
1. Dihydroxyacetone phosphate + NADH => Glycerol 3-phosphate + NAD; enzyme: Glycerol-3-phosphate dehydrogenase [NAD(+)], cytoplasmic (GPD1)
2. Decanoyl-CoA + Glycerol 3-phosphate => Coenzyme A + LysoPA(10:0/0:0); enzyme: Glycerol-3-phosphate acyltransferase (GPAM), glycerol-3-phosphate acyltransferase
3. LysoPA(10:0/0:0) + Isotridecanoyl-CoA => Coenzyme A + PA(10:0/i-13:0); enzyme: 1-Acyl-sn-glycerol-3-phosphate acyltransferase epsilon

Proteins:
Glycerol-3-phosphate dehydrogenase [NAD(+)], cytoplasmic (GPD1, P21695); 1-Acyl-sn-glycerol-3-phosphate acyltransferase epsilon (AGPAT5, Q9NUQ2); Phosphatidate cytidylyltransferase 2 (CDS2, O95674); CDP-diacylglycerol--glycerol-3-phosphate 3-phosphatidyltransferase, mitochondrial (PGS1, Q32NB8); Phosphatidylglycerophosphatase and protein-tyrosine phosphatase 1 (PTPMT1, Q8WUK0); Cardiolipin synthase (CRLS1, Q9UJA2); Glycerol-3-phosphate acyltransferase

Genes in the diagram:
GPAM

Metabolites:
Coenzyme A; Cytidine monophosphate; Cytidine triphosphate; Decanoyl-CoA; Dihydroxyacetone phosphate; Glycerol 3-phosphate; Hydrogen Ion; Isotridecanoyl-CoA; LysoPA(10:0/0:0); NAD; NADH; PA(10:0/i-13:0); PG(16:0/16:0); Phosphate; Pyrophosphate; Water

Summary:
Cardiolipin (CL) is an important component of the inner mitochondrial membrane where it constitutes about 20% of the total lipid composition. It is essential for the optimal function of numerous enzymes that are involved in mitochondrial energy metabolism (Wikipedia). Cardiolipin biosynthesis occurs mainly in the mitochondria, but there also exists an alternative synthesis route for CDP-diacylglycerol that takes place in the endoplasmic reticulum. This second route may supplement this pathway. All membrane-localized enzymes are coloured dark green in the image. First, dihydroxyacetone phosphate (or glycerone phosphate) from glycolysis is used by the cytosolic enzyme glycerol-3-phosphate dehydrogenase [NAD(+)] to synthesize sn-glycerol 3-phosphate. Second, the mitochondrial outer membrane enzyme glycerol-3-phosphate acyltransferase esterifies an acyl-group to the sn-1 position of sn-glycerol 3-phosphate to form 1-acyl-sn-glycerol 3-phosphate (lysophosphatidic acid or LPA). Third, the enzyme 1-acyl-sn-glycerol-3-phosphate acyltransferase converts LPA into phosphatidic acid (PA or 1,2-diacyl-sn-glycerol 3-phosphate) by esterifying an acyl-group to the sn-2 position of the glycerol backbone. PA is then transferred to the inner mitochondrial membrane to continue cardiolipin synthesis. Fourth, magnesium-dependent phosphatidate cytidylyltransferase catalyzes the conversion of PA into CDP-diacylglycerol. Fifth, CDP-diacylglycerol--glycerol-3-phosphate 3-phosphatidyltransferase synthesizes phosphatidylglycerophosphate (PGP). Sixth, phosphatidylglycerophosphatase and protein-tyrosine phosphatase dephosphorylates PGP to form phosphatidylglycerol (PG). Last, cardiolipin synthase catalyzes the synthesis of cardiolipin by transferring a phosphatidyl group from a second CDP-diacylglycerol to PG. It requires a divalent metal cation cofactor.

References:
PMID 16678169, PMID 21173190, PMID 22409430, PMID 18238778, PMID 16460752, PMID 24549054, PMID 7772607, PMID 14702039, PMID 17974005